One subsystem of AGORA2 Streptococcus mutans M21, a genome-scale metabolic model of Streptococcus mutans M21, version 2.01: 14 reactions and 16 genes.

reaction | equation | compartment | EC | gene rule | PMID
NAD Kinase | ATP + Nicotinamide adenine dinucleotide => ADP + proton + Nicotinamide adenine dinucleotide phosphate | cytosol | 2.7.1.23 | SMU62_RS06720 | -
NAD kinase (dTTP) | dTTP + Nicotinamide adenine dinucleotide => dTDP + proton + Nicotinamide adenine dinucleotide phosphate | cytosol | 2.7.1.23 | SMU62_RS06720 | -
nicotinamide-nucleotide adenylyltransferase | ATP + proton + NMN => Nicotinamide adenine dinucleotide + Diphosphate | cytosol | 2.7.7.1, 2.7.7.18 | SMU62_RS01010 | -
NMN phosphatase | ADP + proton + NMN => ATP + N-Ribosylnicotinamide | cytosol | 3.1.3.2 | SMU62_RS06270 | -
Purine-Nucleoside Phosphorylase | hydrogenphosphate + N-Ribosylnicotinamide <=> proton + Nicotinamide + alpha-D-Ribose 1-phosphate | cytosol | 2.4.2.-, 2.4.2.1 | (SMU62_RS04415 or SMU62_RS04425) or SMU62_RS04415 or (WP_002283720.1 or WP_002272701.1 or WP_002273316.1) | -
nicotinamidase | Water + Nicotinamide => Nicotinate + Ammonium | cytosol | 3.5.1.19 | SMU62_RS08250 | -
NAPRTase | proton + Nicotinate + 5-Phospho-alpha-D-ribose 1-diphosphate => Nicotinate D-ribonucleotide + Diphosphate | cytosol | 2.4.2.11 | WP_002283483.1 or SMU62_RS07910 | -
Nicotinate-Nucleotide Adenylyltransferase | ATP + proton + Nicotinate D-ribonucleotide => Deamino-NAD+ + Diphosphate | cytosol | 2.7.7.1, 2.7.7.18 | 857133.3.1726_4.peg | -
NAD synthase (nh3) | ATP + Deamino-NAD+ + Ammonium => AMP + proton + Nicotinamide adenine dinucleotide + Diphosphate | cytosol | 6.3.1.5, 6.3.5.1 | 857133.3.304.peg | -
NAD Synthase (Glutamine-Hydrolysing) | ATP + Deamino-NAD+ + L-glutamine + Water => AMP + L-glutamate + proton + Nicotinamide adenine dinucleotide + Diphosphate | cytosol | 6.3.5.1 | WP_002283936.1 | -
Nicotinate-nucleotide dimethylbenzimidazole phosphoribosyltransferase | 5,6-Dimethylbenzimidazole + Nicotinate D-ribonucleotide => N1-(5-Phospho-alpha-D-ribosyl)-5,6-dimethylbenzimidazole + proton + Nicotinate | cytosol | 2.4.2.21 | - | -
nucleotide phosphatase | proton + Nicotinate + alpha-D-Ribose 1-phosphate <=> Nicotinate D-ribonucleoside + hydrogenphosphate | cytosol | 2.4.2.1 | (SMU62_RS04415 or SMU62_RS04425) or (WP_002272701.1 or WP_002273316.1 or WP_002283720.1) | -
Nicotinate D-Ribonucleotide Phosphohydrolase | Water + Nicotinate D-ribonucleotide => Nicotinate D-ribonucleoside + hydrogenphosphate | cytosol | 3.1.3.-, 3.1.3.5 | SMU62_RS00300 | -
NADH peroxidase | Hydrogen peroxide + proton + Nicotinamide adenine dinucleotide - reduced => 2 Water + Nicotinamide adenine dinucleotide | cytosol | - | SMU62_RS06395 or SMU62_RS06395 | -

Subsystem: NAD metabolism